A KEGG organism pathway
Organism: Borreliella garinii SZ (Prokaryotes > Bacteria > Spirochaetota > Borreliella)
The steps and any description are KEGG's general ones. This genome's genes are matched to them by orthology.

## Genes
- X921_02145: 16S ribosomal RNA [K01977]
- X921_02160: 16S ribosomal RNA [K01977]
- X921_02185: 23S ribosomal RNA [K01980]
- X921_02190: 5S ribosomal RNA [K01985]
- X921_03680: 30S ribosomal protein S1 [K02945]
- X921_03705: 30S ribosomal protein S2 [K02967]
- X921_01840: 30S ribosomal protein S3 [K02982]
- X921_01185: 30S ribosomal protein S4 [K02986]
- X921_01790: 30S ribosomal protein S5 [K02988]
- X921_03745: 30S ribosomal protein S6 [K02990]
- X921_02370: 30S ribosomal protein S7 [K02992]
- X921_01805: 30S ribosomal protein S8 [K02994]
- X921_02625: 30S ribosomal protein S9 [K02996]
- X921_01875: 30S ribosomal protein S10 [K02946]
- X921_01760: 30S ribosomal protein S11 [K02948]
- X921_02365: 30S ribosomal protein S12 [K02950]
- X921_01765: 30S ribosomal protein S13 [K02952]
- X921_00205: 30S ribosomal protein S15 [K02956]
- X921_00760: 30S ribosomal protein S16 [K02959]
- X921_01825: 30S ribosomal protein S17 [K02961]
- X921_03755: 30S ribosomal protein S18 [K02963]
- X921_01850: 30S ribosomal protein S19 [K02965]
- X921_03140: 30S ribosomal protein S20 [K02968]
- X921_03020: 30S ribosomal protein S21 [K02970]
- X921_02340: 50S ribosomal protein L1 [K02863]
- rplB (X921_01855): 50S ribosomal protein L2 [K02886]
- X921_01870: 50S ribosomal protein L3 [K02906]
- X921_01865: 50S ribosomal protein L4 [K02926]
- X921_01810: 50S ribosomal protein L5 [K02931]
- X921_01800: 50S ribosomal protein L6 [K02933]
- X921_03760: 50S ribosomal protein L9 [K02939]
- X921_02345: 50S ribosomal protein L10 [K02864]
- X921_02335: 50S ribosomal protein L11 [K02867]
- rplL (X921_02350): 50S ribosomal protein L7/L12 [K02935]
- X921_02620: 50S ribosomal protein L13 [K02871]
- X921_01820: 50S ribosomal protein L14 [K02874]
- X921_01780: 50S ribosomal protein L15 [K02876]
- X921_01835: 50S ribosomal protein L16 [K02878]
- X921_01750: 50S ribosomal protein L17 [K02879]
- X921_01795: 50S ribosomal protein L18 [K02881]
- X921_00740: 50S ribosomal protein L19 [K02884]
- X921_03385: 50S ribosomal protein L20 [K02887]
- X921_00340: 50S ribosomal protein L21 [K02888]
- X921_01845: 50S ribosomal protein L22 [K02890]
- X921_01860: 50S ribosomal protein L23 [K02892]
- X921_01815: 50S ribosomal protein L24 [K02895]
- X921_00295: 50S ribosomal protein L25 [K02897]
- X921_00330: 50S ribosomal protein L27 [K02899]
- X921_02565: 50S ribosomal protein L28 [K02902]
- X921_01830: 50S ribosomal protein L29 [K02904]
- X921_01785: 50S ribosomal protein L30 [K02907]
- X921_03160: 50S ribosomal protein L31 type B [K02909]
- X921_00725: 50S ribosomal protein L32 [K02911]
- X921_02315: 50S ribosomal protein L33 [K02913]
- X921_02075: 50S ribosomal protein L34 [K02914]
- X921_03380: 50S ribosomal protein L35 [K02916]
- rpmJ (X921_01770): 50S ribosomal protein L36 [K02919]

The pathway described above: Ribosome - Borreliella garinii SZ
KEGG pathway bgs03010
Class: Genetic Information Processing > Translation
